Path2Models BMID000000142798: Biosynthesis of type II polyketide products
Organism: Enterobacter cloacae subsp. cloacae ENHKU01
2 reactions and 3 genes.
The model assigns no subsystems; reactions are grouped by the KEGG pathway of their KEGG reaction, so a group may be only a fragment of its pathway. Arrows are two-way because the pipeline did not curate directions.

1. 4-keto-anhydrotetracycline:FADH2 oxidoreductase (7-halogenating) (MNXR59853_i), EC 1.14.14.-
   2 H2O + FAD + 4-Dedimethylamine-4-oxo-anhydro-7-Cl-tetracycline ⇌ H(+) + FADH2 + dioxygen + Cl(-) + 4-Dedimethylamino-4-oxo-anhydrotetracycline  (intracellular)
   Genes: ECENHK_14345

2. FMNH2:NAD+ oxidoreductase (MNXR55427_i), EC 1.5.1.-, 1.5.1.29, 1.5.1.39, 1.5.1.41, 1.5.1.42
   2 H(+) + NADH(2-) + flavin mononucleotide ⇌ FMNH2 + NAD(+)  (intracellular)
   Genes: ECENHK_21140 or ECENHK_07775